Propanoate metabolism in Fibrobacter sp. UBA1765
Subsystem of 1946528.0 (lanl/friendlyNets), a genome-scale metabolic model of Fibrobacter sp. UBA1765. It holds 7 reactions and 8 genes.
The model file names no subsystems; reactions are grouped by the subsystem or pathway that their identifiers have in BiGG, VMH, KEGG or MetaCyc, so a group may be only a fragment of its pathway.

1. Malonyl-CoA:pyruvate carboxytransferase (rxn00258_c0), EC 2.1.3.1
   Pyruvate + Malonyl-CoA <=> Oxaloacetate + Acetyl-CoA  (cytosol)
   Genes: MCR5029161.1

2. (S)-methylmalonyl-CoA carboxy-lyase (propanoyl-CoA-forming) (rxn00672_c0), EC 4.1.1.41, 4.1.1.94, 7.2.4.3
   D-methylmalonyl-CoA + H+ => Propionyl-CoA + CO2  (cytosol)
   Genes: MCR5029158.1

3. propanoyl-CoA:formate C-propanoyltransferase (rxn04794_c0), EC 2.3.1.-, 2.3.1.54
   CoA + 2-Oxobutyrate <=> Formate + Propionyl-CoA  (cytosol)
   Genes: MCR5029246.1

4. propanoyl-CoA:phosphate propanoyltransferase (rxn00670_c0), EC 2.3.1.-, 2.3.1.222, 2.3.1.8
   Phosphate + Propionyl-CoA <=> Propionyl phosphate + CoA  (cytosol)
   Genes: MCR5028353.1

5. Propionyladenylate:CoA propionyltransferase (rxn00675_c0), EC 6.2.1.1, 6.2.1.17
   Propionyladenylate + CoA => AMP + H+ + Propionyl-CoA  (cytosol)
   Genes: MCR5029796.1

6. aldose reductase (methylglyoxal) (rxn01832_c0), EC 1.1.1.-
   2-Oxopropanal + NADPH + H+ <=> Acetol + NADP  (cytosol)
   Genes: MCR5029740.1

7. Propane-1,3-diol:NAD+ 1-oxidoreductase (rxn01710_c0), EC 1.1.1.1, 1.1.1.202
   Propanal + NADH + H+ <=> Optal + NAD  (cytosol)
   Genes: MCR5028351.1 or MCR5027862.1

Genes: MCR5029161.1, MCR5029158.1, MCR5029246.1, MCR5028353.1, MCR5029796.1, MCR5029740.1, MCR5028351.1, MCR5027862.1